# Cyanoamino acid metabolism - Streptococcus suis T15
KEGG pathway ssui00460
Organism: Streptococcus suis T15 (Prokaryotes > Bacteria > Bacilli > Streptococcus)
Genes are placed on KEGG's reference pathway by orthology. The organism may not use every step.
Class: Metabolism > Metabolism of other amino acids

Reactions
- L-Aspartate => L-Asparagine. ATP + L-Aspartate + Ammonia <=> AMP + Diphosphate + L-Asparagine (R00483, EC 6.3.1.1). Catalysed by aspartate--ammonia ligase: asnA (T15_0457).
- L-Asparagine => L-Aspartate. L-Asparagine + H2O <=> L-Aspartate + Ammonia (R00485, EC 3.5.1.1). Catalysed by L-asparaginase: ansA (T15_0349).
- Dhurrin => (S)-4-Hydroxymandelonitrile. Dhurrin + H2O <=> (S)-4-Hydroxymandelonitrile + beta-D-Glucose (R10035, EC 3.2.1.21). Catalysed by beta-glucosidase: bglX (T15_2200), T15_2202.
- Glycine <=> L-Serine. 5,10-Methylenetetrahydrofolate + Glycine + H2O <=> Tetrahydrofolate + L-Serine (R00945, EC 2.1.2.1). Catalysed by glycine hydroxymethyltransferase: glyA (T15_1111).
- Prunasin => Mandelonitrile. Prunasin + H2O <=> Mandelonitrile + D-Glucose (R02558, EC 3.2.1.21). Catalysed by beta-glucosidase: bglX, T15_2202.
- Amygdalin => Prunasin. Prunasin + D-Glucose <=> Amygdalin + H2O (R02985, EC 3.2.1.21). Catalysed by beta-glucosidase: bglX, T15_2202.
- Lotaustralin => (2R)-2-Hydroxy-2-methylbutanenitrile. Lotaustralin + H2O <=> (2R)-2-Hydroxy-2-methylbutanenitrile + beta-D-Glucose (R10039, EC 3.2.1.21). Catalysed by beta-glucosidase: bglX, T15_2202.
- Linamarin => Acetone cyanohydrin. Linamarin + H2O <=> Acetone cyanohydrin + beta-D-Glucose (R10040, EC 3.2.1.21). Catalysed by beta-glucosidase: bglX, T15_2202.
